Gut microbiome atlas model msp_1081: genome-scale metabolic model of Fusobacterium gonidiaformans (metagenomic species pangenome msp_1081)
An automatically built model of a metagenomic species pangenome from the Human Gut Microbiome Atlas. It has no gene rules.

The model has 1416 reactions, 1419 metabolites and 0 genes. Metabolites by compartment: cytosol 1274, boundary 144, extracellularC 1.
The model file names no subsystems; reactions are grouped by the subsystem or pathway that their identifiers have in BiGG, VMH, KEGG or MetaCyc, so a group may be only a fragment of its pathway.

Subsystems (reactions, genes):
- Reactions with no subsystem: 399, 0
- Transport: 155, 0
- Exchange and demand reactions: 135, 0
- Purine metabolism: 53, 0
- Porphyrin and chlorophyll metabolism: 41, 0
- Fatty acid biosynthesis: 41, 0
- Pyrimidine metabolism: 36, 0
- Cysteine and methionine metabolism: 20, 0
- Aminoacyl-tRNA biosynthesis: 18, 0
- Glycolysis / Gluconeogenesis: 17, 0
- Galactose metabolism: 17, 0
- Terpenoid backbone biosynthesis: 16, 0
- Lipopolysaccharide biosynthesis: 16, 0
- Amino sugar and nucleotide sugar metabolism: 15, 0
- Glycine, serine and threonine metabolism: 15, 0
- Arginine and proline metabolism: 14, 0
- Glycerophospholipid metabolism: 14, 0
- One carbon pool by folate: 14, 0
- Folate biosynthesis: 13, 0
- Pyruvate metabolism: 12, 0
- Starch and sucrose metabolism: 11, 0
- Alanine, aspartate and glutamate metabolism: 11, 0
- Fatty Acid Degradation: 11, 0
- Phenylalanine, tyrosine and tryptophan biosynthesis: 11, 0
- Riboflavin metabolism: 10, 0
- Nicotinate and nicotinamide metabolism: 10, 0
- Thiamine metabolism: 10, 0
- Lysine biosynthesis: 10, 0
- Pentose phosphate pathway: 9, 0
- Pantothenate and CoA biosynthesis: 8, 0
- Valine, leucine and isoleucine degradation: 8, 0
- Propanoate metabolism: 8, 0
- Histidine metabolism: 8, 0
- Butanoate metabolism: 8, 0
- Peptidoglycan biosynthesis: 8, 0
- Drug metabolism - other enzymes: 8, 0
- Streptomycin biosynthesis: 7, 0
- Lysine degradation: 7, 0
- Glycerolipid metabolism: 7, 0
- Fatty acid elongation: 7, 0
- Glutathione metabolism: 6, 0
- Benzoate degradation: 6, 0
- Vitamin B6 metabolism: 5, 0
- Pentose and glucuronate interconversions: 5, 0
- Glyoxylate and dicarboxylate metabolism: 5, 0
- Sulfur metabolism: 5, 0
- Phenylalanine metabolism: 5, 0
- Ubiquinone and other terpenoid-quinone biosynthesis: 5, 0
- Biotin metabolism: 5, 0
- Nitrogen metabolism: 4, 0
- Taurine and hypotaurine metabolism: 4, 0
- D-Glutamine and D-glutamate metabolism: 4, 0
- Citrate cycle (TCA cycle): 4, 0
- Methane metabolism: 4, 0
- Fructose and mannose metabolism: 4, 0
- Cyanoamino acid metabolism: 4, 0
- Selenocompound metabolism: 4, 0
- Valine, leucine and isoleucine biosynthesis: 4, 0
- Phosphonate and phosphinate metabolism: 3, 0
- beta-Alanine metabolism: 3, 0
- D-Arginine and D-ornithine metabolism: 3, 0
- Sphingolipid metabolism: 3, 0
- Tyrosine metabolism: 3, 0
- Arachidonic acid metabolism: 3, 0
- alpha-Linolenic acid metabolism: 3, 0
- Retinol metabolism: 3, 0
- D-Alanine metabolism: 2, 0
- Synthesis and degradation of ketone bodies: 2, 0
- Tryptophan metabolism: 2, 0
- Carbon fixation in photosynthetic organisms: 2, 0
- Inositol phosphate metabolism: 2, 0
- L-idonate degradation: 2, 0
- Aminobenzoate degradation: 2, 0
- Phenylpropanoid biosynthesis: 2, 0
- Styrene degradation: 2, 0
- arsenate detoxification III (mycothiol): 2, 0
- Limonene and pinene degradation: 2, 0
- Naphthalene degradation: 2, 0
- adenosylcobalamin biosynthesis II (aerobic): 2, 0
- Ether lipid metabolism: 2, 0
- Ascorbate and aldarate metabolism: 2, 0
- superpathway of fatty acid biosynthesis II (plant): 2, 0
- Chloroalkane and chloroalkene degradation: 2, 0
- (aminomethyl)phosphonate degradation: 1, 0
- pyruvate fermentation to acetate and lactate I: 1, 0
- C5-Branched dibasic acid metabolism: 1, 0
- superoxide radicals degradation: 1, 0
- glucose and glucose-1-phosphate degradation: 1, 0
- Carbon fixation pathways in prokaryotes: 1, 0
- superpathway of chorismate metabolism: 1, 0
- glycerol degradation V: 1, 0
- superpathway of (Kdo)2-lipid A biosynthesis: 1, 0
- sedoheptulose bisphosphate bypass: 1, 0
- L-lysine biosynthesis I: 1, 0
- L-cysteine degradation III: 1, 0
- superpathway of seleno-compound metabolism: 1, 0
- arachidonate metabolites biosynthesis: 1, 0
- lactose degradation II: 1, 0
- acetyl-CoA fermentation to butanoate II: 1, 0
- unsaturated, even numbered fatty acid beta-oxidation: 1, 0
- Butirosin and neomycin biosynthesis: 1, 0
- Polyketide sugar unit biosynthesis: 1, 0
- Biosynthesis of ansamycins: 1, 0
- Biosynthesis of vancomycin group antibiotics: 1, 0
- Metabolism of xenobiotics by cytochrome P450: 1, 0
- Penicillin and cephalosporin biosynthesis: 1, 0
- long-chain fatty acid activation: 1, 0
- N-Glycan biosynthesis: 1, 0
- S-adenosyl-L-methionine cycle I: 1, 0
- Glycosphingolipid biosynthesis - ganglio series: 1, 0
- UREA CYCLE: 1, 0
- Biosynthesis of unsaturated fatty acids: 1, 0
- Geraniol degradation: 1, 0
- heptadecane biosynthesis: 1, 0
- 9-decynoate biosynthesis: 1, 0
- superpathway of cytosolic glycolysis (plants), pyruvate dehydrogenase and TCA cycle: 1, 0
- superpathway of phospholipid biosynthesis I (bacteria): 1, 0
- sulfide oxidation III (persulfide dioxygenase): 1, 0
- ATP biosynthesis: 1, 0
- L-leucine degradation I: 1, 0

Biomass reaction Biomass_Bacteria: 54.613 H2O + 59.98 ATP + 0.001787 NAD + 4.5e-05 NADH + 0.000335 NADPH + 0.000112 NADP + 0.000168 CoA + 0.01128 NH3 + 0.000223 FAD + 0.000223 Pyridoxal phosphate + 0.000223 S-Adenosyl-L-methionine + 0.000279 Acetyl-CoA + 0.2557 L-Glutamate + 0.000223 Heme + 0.003008 Mn2+ + 0.5953 Glycine + 0.003008 Zn2+ + 0.4991 L-Alanine + 0.2091 GTP + 0.3334 L-Lysine + 0.2342 L-Aspartate + 0.000223 GSH + 0.00376 Sulfate + 0.2874 L-Arginine + 0.1298 CTP + 0.2557 L-Glutamine + 0.2097 L-Serine + 0.000223 TPP + 0.003008 Cu2+ + 0.1493 L-Methionine + 0.1401 UTP + 0.004512 Ca2+ + 0.05523 L-Tryptophan + 0.18 L-Phenylalanine + 0.134 L-Tyrosine + 3.1e-05 Malonyl-CoA + 9.8e-05 Succinyl-CoA + 0.08899 L-Cysteine + 0.000223 Tetrahydrofolate + 0.004512 Cl- + 0.4378 L-Leucine + 0.02481 dATP + 0.03327 Putrescine + 0.0921 L-Histidine + 0.000223 5-10-Methylenetetrahydrofolate + 0.2148 L-Proline + 0.2342 L-Asparagine + 0.003008 Co2+ + 0.4119 L-Valine + 0.2465 L-Threonine + 0.000223 10-Formyltetrahydrofolate + 0.000223 Chorismate + 0.000223 Riboflavin + 0.02561 dGTP + 0.007519 Mg + 0.006744 Spermidine + 0.2823 L-Isoleucine + 0.000223 5-Methyltetrahydrofolate + 0.02561 dCTP + 0.02481 TTP + 0.000223 Siroheme + 5.5e-05 Bactoprenyl diphosphate + 0.006767 Fe2+ + 0.006767 fe3 + 0.001345 two linked disacharide tripeptide murein units (uncrosslinked, middle of chain) + 0.000605 two disacharide linked murein units, tripeptide crosslinked tetrapeptide (A2pm->D-ala) (middle of chain) + 0.005381 two linked disacharide tetrapeptide murein units (uncrosslinked, middle of chain) + 0.005448 two disacharide linked murein units, tetrapeptide corsslinked tetrapeptide (A2pm->D-ala) (middle of chain) + 0.000673 three disacharide linked murein units (tetrapeptide crosslinked tetrapeptide (A2pm->D-ala) & tetrapeptide corsslinked tetrapeptide (A2pm->D-ala)) (middle of chain) => 59.81 ADP + 58.8062 Phosphate + 0.7498 PPi + 59.81 H+ + Biomass